One subsystem of EL (cumbof/muODE), a genome-scale metabolic model of an organism or community that the file does not name: 4 reactions and 3 genes.

1. D-erythrose 4-phosphate:NAD+ oxidoreductase, EC 1.2.1.72
   H2O + NAD + D-Erythrose4-phosphate <-> 2 H+ + NADH + 4-Phosphoerythronate  (cytosol)
   Genes: CP001726_1_1776
   KEGG R01825; MetaNetX MNXR97842

2. 3-Phosphoserine:2-oxoglutarate aminotransferase, EC 2.6.1.52
   2-Oxoglutarate + phosphoserine <-> L-Glutamate + 3-Phosphonooxypyruvate  (cytosol)
   Genes: CP001726_1_1322
   KEGG R04173; MetaNetX MNXR103225

3. O-Phospho-4-hydroxy-L-threonine:2-oxoglutarate aminotransferase, EC 2.6.1.52
   2-Oxoglutarate + 4-(Phosphonooxy)-threonine <-> L-Glutamate + 2-Oxo-3-hydroxy-4-phosphobutanoate  (cytosol)
   Genes: CP001726_1_1322
   KEGG R05085; MetaNetX MNXR102169

4. 1-Deoxy-D-xylulose-5-phosphate pyruvate-lyase (carboxylating), EC 2.2.1.7
   Pyruvate + H+ + Glyceraldehyde3-phosphate -> CO2 + 1-deoxy-D-xylulose5-phosphate  (cytosol)
   Genes: CP001726_1_2533
   KEGG R05636; MetaNetX MNXR97831

Genes: CP001726_1_1776, CP001726_1_1322, CP001726_1_2533

Subsystem: pyridoxal 5'-phosphate biosynthesis I